Methylglyoxal Metabolism in an organism or community that the file does not name
Subsystem of SRR9221913.asm1 (Gibbons-Lab/2021_microbiome_course_data), a genome-scale metabolic model of an organism or community that the file does not name. It holds 4 reactions and 3 genes.
The model file names no subsystems; reactions are grouped by the subsystem or pathway that their identifiers have in BiGG, VMH, KEGG or MetaCyc, so a group may be only a fragment of its pathway.

reaction | equation | compartment | EC | gene rule | PMID
AACTOOR: Aminoacetone:oxygen oxidoreductase(deaminating)(flavin-containing) | Aminoacetone + H2O + O2 → Hydrogen peroxide + Methylglyoxal + Ammonium | cytosol | 1.4.3.21, 1.4.3.4, 1.4.3.6 | k141_0_103 | -
LGTHL: Lactoylglutathione lyase | Reduced glutathione + Methylglyoxal → (R)-S-Lactoylglutathione | cytosol | 4.4.1.5 | k141_52_312 | -
LCARR: Lacaldehyde reductase (R-propane-1,2-diol forming) | H+ + D-Lactaldehyde + NADH ⇌ (R)-Propane-1,2-diol + NAD+ | cytosol | 1.1.1.77 | k141_53_93 | -
MGSA: Methylglyoxal synthase | Dihydroxyacetone phosphate → Methylglyoxal + Phosphate | cytosol | 4.2.3.3 | none (spontaneous) | -